2702.456 (emmamglass/bacterialvaginosis_interactions): Phenylalanine metabolism
Organism: Gardnerella vaginalis
5 reactions and 6 genes.
The model file names no subsystems; reactions are grouped by the subsystem or pathway that their identifiers have in BiGG, VMH, KEGG or MetaCyc, so a group may be only a fragment of its pathway.
Identifiers like gva:HMPREF0424_1220 are KEGG genes, often of other species, which seem to stand in for this genome's matching genes.

- L-Glutamate + Phenylpyruvate <-> 2-Oxoglutarate + L-Phenylalanine in the cytosol. Phenylalanine Transaminase (EC 2.6.1.1, 2.6.1.5, 2.6.1.57), encoded by gva:HMPREF0424_1220.
- NAD + CoA + Acetaldehyde <-> NADH + Acetyl-CoA + H+ in the cytosol. Acetaldehyde Dehydrogenase (Acetylating) (EC 1.2.1.10), encoded by gvh:HMPREF9231_0240.
- Phenylpyruvate <-> enol-Phenylpyruvate in the cytosol. Phenylpyruvate keto-enol-isomerase (EC 5.3.2.1), encoded by pmf:P9303_17651.
- 2-Phenylacetamide + H2O + H+ <-> NH3 + PACT in the cytosol. 2-phenylacetamide amidohydrolase (EC 3.5.1.4), encoded by lagg:B0E33_10030.
- ATP + CoA + PACT -> Phenylacetyl-CoA + PPi + AMP + 2 H+ in the cytosol. Phenylacetate-Coa Ligase (EC 6.2.1.30), encoded by dwd:DSCW_47150 or dba:Dbac_1405.

Genes: dwd:DSCW_47150, dba:Dbac_1405, gva:HMPREF0424_1220, gvh:HMPREF9231_0240, pmf:P9303_17651, lagg:B0E33_10030